proline degradation in an organism or community that the file does not name
Subsystem of ViNE (diCenzo-GC/ViNE_Reconstruction), a genome-scale metabolic model of an organism or community that the file does not name. It holds 12 reactions and 13 genes.

1. proline dehydrogenase (Leave_RXN-821_C)
   Leave_Oxidized-flavodoxins[C] + Leave_PRO[C] -> Leave_PROTON[C] + Leave_Reduced-flavodoxins[C] + Leave L-DELTA1-PYRROLINE 5-CARBOXYLATE[C]  (C)
   Genes: Leave_MtrunA17Chr6g0456381 or Leave_MtrunA17Chr6g0456391 or Leave_MtrunA17Chr7g0221391 or Leave_MtrunA17Chr6g0456401

2. proline dehydrogenase (Leave_RXN-821_H)
   Leave_Oxidized-flavodoxins[H] + Leave_PRO[H] -> Leave_PROTON[H] + Leave_Reduced-flavodoxins[H] + Leave L-DELTA1-PYRROLINE 5-CARBOXYLATE[H]  (H)
   Genes: Leave_MtrunA17Chr6g0456381 or Leave_MtrunA17Chr6g0456391 or Leave_MtrunA17Chr7g0221391 or Leave_MtrunA17Chr6g0456401

3. proline dehydrogenase (Leave_RXN-821_M)
   Leave_Oxidized-flavodoxins[M] + Leave_PRO[M] -> Leave_PROTON[M] + Leave_Reduced-flavodoxins[M] + Leave L-DELTA1-PYRROLINE 5-CARBOXYLATE[M]  (M)
   Genes: Leave_MtrunA17Chr6g0456381 or Leave_MtrunA17Chr6g0456391 or Leave_MtrunA17Chr7g0221391 or Leave_MtrunA17Chr6g0456401

4. proline dehydrogenase (Root_RXN-821_C)
   Root_PRO[C] + Root_Oxidized-flavodoxins[C] -> Root_PROTON[C] + Root_Reduced-flavodoxins[C] + Root L-DELTA1-PYRROLINE 5-CARBOXYLATE[C]  (C)
   Genes: Root_MtrunA17Chr6g0456381 or Root_MtrunA17Chr6g0456391 or Root_MtrunA17Chr7g0221391 or Root_MtrunA17Chr6g0456401

5. proline dehydrogenase (Root_RXN-821_H)
   Root_Oxidized-flavodoxins[H] + Root_PRO[H] -> Root_PROTON[H] + Root_Reduced-flavodoxins[H] + Root L-DELTA1-PYRROLINE 5-CARBOXYLATE[H]  (H)
   Genes: Root_MtrunA17Chr6g0456381 or Root_MtrunA17Chr6g0456391 or Root_MtrunA17Chr7g0221391 or Root_MtrunA17Chr6g0456401

6. proline dehydrogenase (Root_RXN-821_M)
   Root_Oxidized-flavodoxins[M] + Root_PRO[M] -> Root_PROTON[M] + Root_Reduced-flavodoxins[M] + Root L-DELTA1-PYRROLINE 5-CARBOXYLATE[M]  (M)
   Genes: Root_MtrunA17Chr6g0456381 or Root_MtrunA17Chr6g0456391 or Root_MtrunA17Chr7g0221391 or Root_MtrunA17Chr6g0456401

7. proline dehydrogenase (NoduleI_RXN-821_H)
   NoduleI_Oxidized-flavodoxins[H] + NoduleI_PRO[H] -> NoduleI_PROTON[H] + NoduleI_Reduced-flavodoxins[H] + NoduleI L-DELTA1-PYRROLINE 5-CARBOXYLATE[H]  (H)
   Genes: NoduleI_MtrunA17Chr7g0221391

8. proline dehydrogenase (NoduleIId_RXN-821_H)
   NoduleIId_Oxidized-flavodoxins[H] + NoduleIId_PRO[H] -> NoduleIId_PROTON[H] + NoduleIId_Reduced-flavodoxins[H] + NoduleIId L-DELTA1-PYRROLINE 5-CARBOXYLATE[H]  (H)
   Genes: NoduleIId_MtrunA17Chr7g0221391

9. proline dehydrogenase (NoduleIIp_RXN-821_H)
   NoduleIIp_Oxidized-flavodoxins[H] + NoduleIIp_PRO[H] -> NoduleIIp_PROTON[H] + NoduleIIp_Reduced-flavodoxins[H] + NoduleIIp L-DELTA1-PYRROLINE 5-CARBOXYLATE[H]  (H)
   Genes: NoduleIIp_MtrunA17Chr7g0221391

10. proline dehydrogenase (NoduleIZ_RXN-821_H)
   NoduleIZ_Oxidized-flavodoxins[H] + NoduleIZ_PRO[H] -> NoduleIZ_PROTON[H] + NoduleIZ_Reduced-flavodoxins[H] + NoduleIZ L-DELTA1-PYRROLINE 5-CARBOXYLATE[H]  (H)
   Genes: NoduleIZ_MtrunA17Chr7g0221391

11. proline dehydrogenase (NoduleIII_RXN-821_C)
   NoduleIII_Oxidized-flavodoxins[C] + NoduleIII_PRO[C] -> NoduleIII_PROTON[C] + NoduleIII_Reduced-flavodoxins[C] + NoduleIII L-DELTA1-PYRROLINE 5-CARBOXYLATE[C]  (C)
   Genes: NoduleIII_MtrunA17Chr7g0221391

12. proline dehydrogenase (NoduleIII_RXN-821_H)
   NoduleIII_Oxidized-flavodoxins[H] + NoduleIII_PRO[H] -> NoduleIII_PROTON[H] + NoduleIII_Reduced-flavodoxins[H] + NoduleIII L-DELTA1-PYRROLINE 5-CARBOXYLATE[H]  (H)
   Genes: NoduleIII_MtrunA17Chr7g0221391

Genes: Leave_MtrunA17Chr6g0456381, Leave_MtrunA17Chr6g0456391, Leave_MtrunA17Chr7g0221391, Leave_MtrunA17Chr6g0456401, Root_MtrunA17Chr6g0456381, Root_MtrunA17Chr6g0456391, Root_MtrunA17Chr7g0221391, Root_MtrunA17Chr6g0456401, NoduleI_MtrunA17Chr7g0221391, NoduleIId_MtrunA17Chr7g0221391, NoduleIIp_MtrunA17Chr7g0221391, NoduleIZ_MtrunA17Chr7g0221391, NoduleIII_MtrunA17Chr7g0221391